One subsystem of SRR9275315.asm1 (Gibbons-Lab/2021_microbiome_course_data), a genome-scale metabolic model of an organism or community that the file does not name: 5 reactions and 4 genes.
The model file names no subsystems; reactions are grouped by the subsystem or pathway that their identifiers have in BiGG, VMH, KEGG or MetaCyc, so a group may be only a fragment of its pathway.

- H2O + Xylan (4 backbone units, 1 glcur side chain) ⇌ D-Glucuronate + Xylotetraose in the cytosol. Alpha-glucuronidase, de-branching xylan, encoded by k141_264_2. MetaNetX MNXR100232.
- 3 H2O + Xylotetraose ⇌ 4 D-Xylose in the cytosol. Exo-xylosidase, encoded by k141_139_33 or k141_65_17. MetaNetX MNXR105258.
- 2 H2O + Xylotriose ⇌ 3 D-Xylose in the cytosol. Exo-xylosidase, encoded by k141_139_33 or k141_65_17. MetaNetX MNXR105259.
- H2O + Xylobiose ⇌ 2 D-Xylose in the cytosol. Exo-xylosidase, encoded by k141_139_33 or k141_65_17. MetaNetX MNXR105260.
- H2O + Xylan (8 backbone units, 2 glcur side chain) → 2 Xylan (4 backbone units, 1 glcur side chain) in the extracellular space. Xylanase (endo-acting) (extracellular), encoded by k141_44_9. MetaNetX MNXR105269.

Subsystem: Xylan Metabolism